Microcystis_aeruginosa_DIANCHI905_net_KBase_model (jackmeersman/ComputationalBiologyResearch): Primary bile acid biosynthesis
Organism: Microcystis aeruginosa FACHB-905 = DIANCHI905
4 reactions and 2 genes.
The model file names no subsystems; reactions are grouped by the subsystem or pathway that their identifiers have in BiGG, VMH, KEGG or MetaCyc, so a group may be only a fragment of its pathway.

1. chenodeoxycholoyltaurine amidohydrolase (rxn02796_c0), EC 3.5.1.24, 3.5.1.74
   H2O + Taurochenodeoxycholate <=> Taurine + Chenodiol  (cytosol_0)
   Genes: kb|g.25797.CDS.4269 or kb|g.25797.CDS.3799

2. Taurocholate amidohydrolase (rxn02015_c0), EC 3.5.1.24
   H2O + Taurocholate <=> Taurine + Cholate  (cytosol_0)
   Genes: kb|g.25797.CDS.4269 or kb|g.25797.CDS.3799

3. Glycocholate amidohydrolase (rxn04068_c0), EC 3.5.1.24
   H2O + Glycocholate <=> Glycine + Cholate  (cytosol_0)
   Genes: kb|g.25797.CDS.4269 or kb|g.25797.CDS.3799

4. Glycochenodeoxycholate amidohydrolase (rxn02795_c0), EC 3.5.1.24
   H2O + Glycochenodeoxycholate <=> Glycine + Chenodiol  (cytosol_0)
   Genes: kb|g.25797.CDS.4269 or kb|g.25797.CDS.3799

Genes: kb|g.25797.CDS.4269, kb|g.25797.CDS.3799